One subsystem of Skeletal Muscle ['T3(81385)'] (ACabbia/tissueModels-distance), a genome-scale metabolic model of an organism or community that the file does not name: 65 reactions and 30 genes.
The model file names no subsystems; reactions are grouped by the subsystem or pathway that their identifiers have in BiGG, VMH, KEGG or MetaCyc, so a group may be only a fragment of its pathway.

reaction | equation | compartment | EC | gene rule | PMID
Adenosine monophosphate deaminase | AMP(2-) + water + proton => IMP(2-) + ammonium | cytoplasm | 3.5.4.17, 3.5.4.6 | HGNC:468 or HGNC:469 or HGNC:470 | -
ATP diphosphohydrolase | ATP(4-) + 2 water => AMP(2-) + 2 proton + 2 hydrogenphosphate | extracellular space | 3.6.1.5 | HGNC:3363 or HGNC:3364 or HGNC:3365 or HGNC:3367 or HGNC:3368 | -
ATP diphosphohydrolase | ADP(3-) + water => AMP(2-) + proton + hydrogenphosphate | extracellular space | 3.1.3, 3.1.3.2, 3.6.1.15 | HGNC:24860 or HGNC:3363 or HGNC:3364 or HGNC:3365 or HGNC:3367 or HGNC:3368 | -
cytidine kinase (ATP), mitochondrial | ATP(4-) + cytidine => ADP(3-) + CMP(2-) + proton | mitochondrion | 2.7.1.213, 2.7.1.48 | - | -
adentylate kinase (GTP) | AMP(2-) + GTP(4-) <=> ADP(3-) + GDP(3-) | mitochondrion | 2.7.4.10, 2.7.4.4 | HGNC:17376 | -
cytidylate kinase (CMP),mitochondrial | ATP(4-) + CMP(2-) <=> ADP(3-) + CDP(3-) | mitochondrion | 2.7.4.14, 2.7.4.25 | HGNC:27015 | -
guanylate kinase (GMP:ATP), mitochondrial | ATP(4-) + GMP(2-) <=> ADP(3-) + GDP(3-) | mitochondrion | 2.7.4.8 | HGNC:4693 | -
nucleoside-diphosphate kinase (ATP:dIDP), mitochondrial | ATP(4-) + 2'-deoxyinosine-5'-diphosphate <=> ADP(3-) + dITP(4-) | mitochondrion | 2.7.4.6 | HGNC:7852 | -
nucleoside-diphosphate kinase (ATP:GDP), mitochondrial | ATP(4-) + GDP(3-) <=> ADP(3-) + GTP(4-) | mitochondrion | 2.7.4.6 | HGNC:20567 or HGNC:7852 | -
nucleoside-diphosphate kinase (ATP:UDP), mitochondrial | ATP(4-) + UDP(3-) <=> ADP(3-) + UTP(4-) | mitochondrion | 2.7.4.6 | HGNC:7852 | -
nucleoside-diphosphate kinase (ATP:CDP), mitochondrial | ATP(4-) + CDP(3-) <=> ADP(3-) + CTP(4-) | mitochondrion | 2.7.4.6 | HGNC:20567 or HGNC:7852 | -
nucleoside-diphosphate kinase (ATP:dUDP), mitochondrial | ATP(4-) + dUDP(3-) <=> ADP(3-) + dUTP | mitochondrion | 2.7.4.6 | HGNC:20567 or HGNC:7852 | -
nucleoside-diphosphate kinase (ATP:IDP), mitochondrial | ATP(4-) + IDP(3-) <=> ADP(3-) + ITP(3-) | mitochondrion | 2.7.4.6 | HGNC:7852 | -
uridylate kinase (dUMP), mitochondrial | ATP(4-) + dUMP(2-) <=> ADP(3-) + dUDP(3-) | mitochondrion | 2.7.4.13, 2.7.4.4, 2.7.4.9 | HGNC:3061 | -
cytidylate kinase (CMP,dGTP) | CMP(2-) + dGTP <=> CDP(3-) + dGDP(2-) | cytoplasm | - | HGNC:18170 | -
cytidylate kinase (CMP)(GTP) | CMP(2-) + GTP(4-) <=> CDP(3-) + GDP(3-) | cytoplasm | - | HGNC:365 or HGNC:365 or HGNC:18170 or HGNC:27015 | -
cytidylate kinase (CMP,UTP) | CMP(2-) + UTP(4-) <=> CDP(3-) + UDP(3-) | cytoplasm | - | HGNC:18170 | -
cytidylate kinase (CMP,dATP) | CMP(2-) + dATP(4-) <=> CDP(3-) + dADP(3-) | cytoplasm | - | HGNC:18170 | -
cytidylate kinase (CMP,dCTP) | CMP(2-) + dCTP <=> CDP(3-) + dCDP(3-) | cytoplasm | - | HGNC:18170 | -
UMP kinase (CTP) | CTP(4-) + UMP(2-) <=> CDP(3-) + UDP(3-) | cytoplasm | - | HGNC:18170 | -
cytidylate kinase (dCMP,UTP) | dCMP(2-) + UTP(4-) <=> dCDP(3-) + UDP(3-) | cytoplasm | - | HGNC:18170 | -
cytidylate kinase (dCMP,dGTP) | dCMP(2-) + dGTP <=> dCDP(3-) + dGDP(2-) | cytoplasm | - | HGNC:18170 | -
cytidylate kinase (dCMP,dCTP) | dCMP(2-) + dCTP <=> 2 dCDP(3-) | cytoplasm | - | HGNC:18170 | -
cytidylate kinase (dCMP,dATP) | dATP(4-) + dCMP(2-) <=> dADP(3-) + dCDP(3-) | cytoplasm | - | HGNC:18170 | -
UMP kinase (dATP) | dATP(4-) + UMP(2-) <=> dADP(3-) + UDP(3-) | cytoplasm | - | HGNC:18170 | -
UMP kinase (UTP) | UMP(2-) + UTP(4-) <=> 2 UDP(3-) | cytoplasm | - | HGNC:18170 | -
UMP kinase (GTP) | GTP(4-) + UMP(2-) <=> GDP(3-) + UDP(3-) | cytoplasm | - | HGNC:18170 | -
cytidylate kinase (dCMP)(GTP) | dCMP(2-) + GTP(4-) <=> dCDP(3-) + GDP(3-) | cytoplasm | - | HGNC:365 or HGNC:365 or HGNC:18170 or HGNC:27015 | -
nucleoside-diphosphatase (dCDP) | dCDP(3-) + water => dCMP(2-) + proton + hydrogenphosphate | cytoplasm | 3.6.1.12, 3.6.1.6 | HGNC:28777 | -
UMP kinase (dCTP) | dCTP + UMP(2-) <=> dCDP(3-) + UDP(3-) | cytoplasm | - | HGNC:18170 | -
UMP kinase (dGTP) | dGTP + UMP(2-) <=> dGDP(2-) + UDP(3-) | cytoplasm | - | HGNC:18170 | -
cytidylate kinase (CMP,dGTP),nuclear | CMP(2-) + dGTP <=> CDP(3-) + dGDP(2-) | nucleus | - | HGNC:18170 | -
cytidylate kinase (dCMP,CTP),nuclear | CTP(4-) + dCMP(2-) <=> CDP(3-) + dCDP(3-) | nucleus | - | HGNC:18170 | -
cytidylate kinase (CMP),nuclear | CMP(2-) + GTP(4-) <=> CDP(3-) + GDP(3-) | nucleus | - | HGNC:18170 | -
cytidylate kinase (CMP,CTP),nuclear | CMP(2-) + CTP(4-) <=> 2 CDP(3-) | nucleus | - | HGNC:18170 | -
cytidylate kinase (CMP,UTP),nuclear | CMP(2-) + UTP(4-) <=> CDP(3-) + UDP(3-) | nucleus | - | HGNC:18170 | -
cytidylate kinase (CMP,dATP),nuclear | CMP(2-) + dATP(4-) <=> CDP(3-) + dADP(3-) | nucleus | - | HGNC:18170 | -
cytidylate kinase (CMP,dCTP),nuclear | CMP(2-) + dCTP <=> CDP(3-) + dCDP(3-) | nucleus | - | HGNC:18170 | -
UMP kinase (CTP),nuclear | CTP(4-) + UMP(2-) <=> CDP(3-) + UDP(3-) | nucleus | - | HGNC:18170 | -
cytidylate kinase (dCMP,CTP),nuclear | dCMP(2-) + UTP(4-) <=> dCDP(3-) + UDP(3-) | nucleus | - | HGNC:18170 | -
cytidylate kinase (dCMP,dGTP),nuclear | dCMP(2-) + dGTP <=> dCDP(3-) + dGDP(2-) | nucleus | - | HGNC:18170 | -
cytidylate kinase (dCMP,dCTP),nuclear | dCMP(2-) + dCTP <=> 2 dCDP(3-) | nucleus | - | HGNC:18170 | -
cytidylate kinase (dCMP,dATP),nuclear | dATP(4-) + dCMP(2-) <=> dADP(3-) + dCDP(3-) | nucleus | - | HGNC:18170 | -
UMP kinase (dATP),nuclear | dATP(4-) + UMP(2-) <=> dADP(3-) + UDP(3-) | nucleus | - | HGNC:18170 | -
Deoxycytidine kinase, nuclear (UTP) | 2'-deoxycytidine + UTP(4-) <=> dCMP(2-) + proton + UDP(3-) | nucleus | 2.7.1.74 | HGNC:2704 | -
cytidylate kinase (dCMP),nuclear | ATP(4-) + dCMP(2-) <=> ADP(3-) + dCDP(3-) | nucleus | 2.7.4.13, 2.7.4.14, 2.7.4.25 | HGNC:18170 | -
Deoxycytidine kinase, nuclear (ATP) | ATP(4-) + 2'-deoxycytidine <=> ADP(3-) + dCMP(2-) + proton | nucleus | 2.7.1.145, 2.7.1.213, 2.7.1.74 | HGNC:2704 | -
UMP kinase, nuclear | ATP(4-) + UMP(2-) <=> ADP(3-) + UDP(3-) | nucleus | 2.7.4.14, 2.7.4.22, 2.7.4.4 | HGNC:18170 | -
UMP kinase (UTP),nuclear | UMP(2-) + UTP(4-) <=> 2 UDP(3-) | nucleus | - | HGNC:18170 | -
UMP kinase (GTP),nuclear | GTP(4-) + UMP(2-) <=> GDP(3-) + UDP(3-) | nucleus | - | HGNC:18170 | -
cytidylate kinase (dCMP,GTP),nuclear | dCMP(2-) + GTP(4-) <=> dCDP(3-) + GDP(3-) | nucleus | - | HGNC:18170 | -
UMP kinase (dCTP),nuclear | dCTP + UMP(2-) <=> dCDP(3-) + UDP(3-) | nucleus | - | HGNC:18170 | -
UMP kinase (dGTP),nuclear | dGTP + UMP(2-) <=> dGDP(2-) + UDP(3-) | nucleus | - | HGNC:18170 | -
deoxycytidine deaminase, nuclear | 2'-deoxycytidine + water + proton => 2'-deoxyuridine + ammonium | nucleus | 3.5.4.5 | HGNC:13203 | -
deoxyguanosine kinase | ATP(4-) + 2'-deoxyguanosine => ADP(3-) + dGMP(2-) + proton | mitochondrion | 2.7.1.113, 2.7.1.145, 2.7.1.74 | HGNC:2858 | -
nucleoside-diphosphatase (UDP), endoplasmic reticulum | water + UDP(3-) => proton + hydrogenphosphate + UMP(2-) | endoplasmic reticulum | 3.1.3.2, 3.6.1.5, 3.6.1.6 | HGNC:14573 or HGNC:19721 or HGNC:3367 | -
nucleoside-diphosphatase (UDP), Golgi apparatus | water + UDP(3-) => proton + hydrogenphosphate + UMP(2-) | Golgi apparatus | 3.1.3.2, 3.6.1.5, 3.6.1.6 | HGNC:14573 | -
nucleoside-diphosphate kinase (ATP:dIDP) | ATP(4-) + 2'-deoxyinosine-5'-diphosphate <=> ADP(3-) + dITP(4-) | cytoplasm | 2.7.4.6 | HGNC:20461 or HGNC:20567 or (HGNC:7849 and HGNC:7850) or HGNC:7851 | -
nucleoside-diphosphate kinase (ATP:dTDP), mitochondrial | ATP(4-) + dTDP(3-) => ADP(3-) + dTTP(4-) | mitochondrion | 2.7.4.6 | HGNC:7852 | -
nucleoside-diphosphate kinase (ATP:dGDP), mitochondrial | ATP(4-) + dGDP(2-) => ADP(3-) + dGTP | mitochondrion | 2.7.4.6 | HGNC:20567 or HGNC:7852 | -
nucleoside-diphosphate kinase (ATP:dCDP), mitochondrial | ATP(4-) + dCDP(3-) => ADP(3-) + dCTP | mitochondrion | 2.7.4.6 | HGNC:7852 | -
nucleoside-diphosphate kinase (ATP:dADP), mitochondrial | ATP(4-) + dADP(3-) => ADP(3-) + dATP(4-) | mitochondrion | 2.7.4.6 | HGNC:20567 or HGNC:7852 | -
5-nucleotidase (dUMP),mitochondrial | dUMP(2-) + water => 2'-deoxyuridine + hydrogenphosphate | mitochondrion | 3.1.3.5, 3.1.3.89 | HGNC:15769 | -
5-nucleotidase (dTMP), mitochondrial | dTMP(2-) + water => hydrogenphosphate + thymidine | mitochondrion | 3.1.3.35, 3.1.3.5, 3.1.3.89 | HGNC:15769 | -
sulfate adenylyltransferase | ATP(4-) + proton + sulfate => 5'-adenylyl sulfate(2-) + diphosphate(3-) | cytoplasm | 2.7.7.4 | HGNC:8603 or HGNC:8604 | -

Subsystem: Nucleotides